Lipids in an organism or community that the file does not name
Subsystem of lane821s003043_bin.1.s (franciscozorrilla/soil_auxo), a genome-scale metabolic model of an organism or community that the file does not name. It holds 7 reactions and 8 genes.
The model file names no subsystems; reactions are grouped by the subsystem or pathway that their identifiers have in BiGG, VMH, KEGG or MetaCyc, so a group may be only a fragment of its pathway.

1. Acyl CoA dehydrogenase  2 methylbutnoyl CoA (ACOAD20), EC 1.3.99.2
   2 2-Methylbutanoyl-CoA + O2 -> 2 Trans-2-Methylbut-2-enoyl-CoA + 2 H2O  (cytosol)
   Genes: NODE_1_length_1164026_cov_983_242877_607 or NODE_2_length_616176_cov_1010_765517_502

2. Enoyl CoA hydratase  bacterial (ECOAH2c), EC 4.2.1.17
   2-Methylprop-2-enoyl-CoA + H2O + H+ <-> S 3 Hydroxyisobutyryl CoA C25H38N7O18P3S  (cytosol)
   Genes: NODE_10_length_99952_cov_1106_314703_39 or NODE_10_length_99952_cov_1106_314703_54

3. 3 hydroxyacyl CoA dehydratase  3 hydroxydodecanoyl CoA (ECOAH5_1), EC 4.2.1.17, 4.2.1.74
   (S)-3-Hydroxydodecanoyl-CoA <-> H2O + Trans Dodec 2 enoyl CoA  (cytosol)
   Genes: NODE_10_length_99952_cov_1106_314703_39 or NODE_10_length_99952_cov_1106_314703_54

4. 3 hydroxyacyl CoA dehydrogenase  acetoacetyl CoA (HACD1_1), EC 1.1.1.35
   Acetoacetyl-CoA + H+ + Nicotinamide adenine dinucleotide - reduced <-> S 3 Hydroxybutyryl CoA + Nicotinamide adenine dinucleotide  (cytosol)
   Genes: NODE_10_length_99952_cov_1106_314703_40

5. 3 hydroxyacyl CoA dehydratase  3 hydroxybutanoyl CoA (ECOAH1_1), EC 4.2.1.150, 4.2.1.17, 4.2.1.55
   S 3 Hydroxybutyryl CoA <-> Crotonoyl-CoA + H2O  (cytosol)
   Genes: NODE_10_length_99952_cov_1106_314703_39 or NODE_10_length_99952_cov_1106_314703_54

6. 3 hydroxyacyl CoA dehydrogenase (HACOADr)
   3-Hydroxy-2-methylpropanoate + Nicotinamide adenine dinucleotide -> H+ + S Methylmalonate semialdehyde + Nicotinamide adenine dinucleotide - reduced  (cytosol)

7. B-ketoacyl synthetase (n-C14:0) (KAS2), EC 2.3.1.41
   Acetyl-CoA + 17 H+ + 6 Malonyl CoA + 12 Nicotinamide adenine dinucleotide phosphate - reduced -> 6 CO2 + 7 Coenzyme A + 5 H2O + 12 Nicotinamide adenine dinucleotide phosphate + Tetradecanoate (n-C14:0)  (cytosol)
   Genes: (NODE_6_length_164943_cov_907_760132_29 and NODE_6_length_164943_cov_907_760132_79) or (NODE_6_length_164943_cov_907_760132_29 and NODE_6_length_164943_cov_907_760132_79 and NODE_6_length_164943_cov_907_760132_87)